Arginine and proline metabolism in Treponema pallidum subsp. pallidum SS14
Subsystem of 455434.6 (emmamglass/PATHGENN), a genome-scale metabolic model of Treponema pallidum subsp. pallidum SS14. It holds 10 reactions and 7 genes.
The model file names no subsystems; reactions are grouped by the subsystem or pathway that their identifiers have in BiGG, VMH, KEGG or MetaCyc, so a group may be only a fragment of its pathway.
The model names genes by KEGG entries, such as tpa:TP_0797. These are probably homologs, not this organism's own genes.

1. 1-pyrroline-5-carboxylate reductase (rxn38909_c), EC 1.5.1.2
   L-Proline + NADP ⇌ 1-Pyrroline-5-carboxylate + NADPH + 2 H+  (cytosol)
   Genes: tpa:TP_0797

2. 1-pyrroline-5-carboxylate reductase (rxn38910_c), EC 1.5.1.2
   NAD + L-Proline ⇌ NADH + 2 H+ + 1-Pyrroline-5-carboxylate  (cytosol)
   Genes: tpa:TP_0797

3. HPROa (rxn30397_c), EC 1.5.1.2
   trans-4-Hydroxy-L-proline + NAD ⇌ 3-Hydroxy-L-1-pyrroline-5-carboxylate + NADH + 2 H+  (cytosol)
   Genes: tpa:TP_0797

4. L-hydroxyproline dehydrogenase (NADP) (rxn30398_c), EC 1.5.1.2
   NADP + trans-4-Hydroxy-L-proline ⇌ NADPH + 2 H+ + 3-Hydroxy-L-1-pyrroline-5-carboxylate  (cytosol)
   Genes: tpa:TP_0797

5. Urea-1-carboxylate amidohydrolase (rxn00002_c), EC 3.5.1.54
   Allophanate + H2O + 3 H+ → 2 CO2 + 2 NH3  (cytosol)
   Genes: ndp:E2C04_14660

6. L-erythro-4-Hydroxyglutamate:2-oxoglutarate aminotransferase (rxn32253_c), EC 2.6.1.1, 2.6.1.23
   (2S,4R)-2-amino-4-hydroxypentanedioate + 2-Oxoglutarate ⇌ (2R)-2-hydroxy-4-oxopentanedioate + L-Glutamate  (cytosol)
   Genes: tpu:TPADAL_0223

7. Amino-Acid N-Acetyltransferase (rxn33610_c), EC 2.3.1.1
   Acetyl-CoA + L-Glutamate → N-Acetyl-L-glutamate + CoA + H+  (cytosol)
   Genes: sxi:SXIM_37120

8. ATP-L-glutamate 5-phosphotransferase (rxn38123_c), EC 2.7.2.11
   ATP + L-Glutamate ⇌ ADP + L-Glutamyl 5-phosphate  (cytosol)
   Genes: tpa:TP_0351

9. Glutamate-5-Semialdehyde Dehydrogenase, Glyoxysome (rxn34567_c), EC 1.2.1.41
   L-Glutamyl 5-phosphate + NADPH + H+ → L-Glutamate5-semialdehyde + NADP + Phosphate  (cytosol)
   Genes: tpw:TPANIC_0350

10. 4-Guanidinobutanamide amidohydrolase (rxn38142_c), EC 3.5.1.4
   4-Guanidinobutanamide + H2O → 4-Guanidinobutanoate + NH3  (cytosol)
   Genes: vei:Veis_0353